guanosine ribonucleotides de novo biosynthesis in an organism or community that the file does not name
Subsystem of akk_GCF_000020225.1 (Zhangjyfree/fast-mic-manuscript), a genome-scale metabolic model of an organism or community that the file does not name. It holds 6 reactions and 3 genes.

1. IMP:NAD+ oxidoreductase (rxn00834_c0), EC 1.1.1.205
   H2O + NAD + IMP <-> H+ + NADH + XMP  (cytosol)
   Genes: NC_010655_1_742
   KEGG R01130; MetaNetX MNXR100830

2. Xanthosine-5'-phosphate:ammonia ligase (AMP-forming) (rxn00916_c0), EC 6.3.5.2
   NH3 + ATP + XMP -> PPi + 3 H+ + AMP + GMP  (cytosol)
   Genes: NC_010655_1_743
   KEGG R01230; MetaNetX MNXR100383

3. Xanthosine-5'-phosphate:L-glutamine amido-ligase (AMP-forming) (rxn00917_c0), EC 6.3.5.2
   H2O + ATP + L-Glutamine + XMP -> PPi + 3 H+ + AMP + L-Glutamate + GMP  (cytosol)
   Genes: NC_010655_1_743
   KEGG R01231; MetaNetX MNXR100384

4. ATP:(d)GMP phosphotransferase (rxn01509_c0), EC 2.7.4.12, 2.7.4.13, 2.7.4.9
   H+ + ATP + dGMP <-> ADP + dGDP  (cytosol)
   Genes: NC_010655_1_1895
   KEGG R02090; MetaNetX MNXR97320

5. 6-thioinosine 5'-monophosphate:NAD+ oxidoreductase (rxn11768_c0), EC 1.1.1.205
   H2O + NAD + 6-Thioinosine 5'-monophosphate <-> H+ + NADH + 6-Thioxanthine 5'-monophosphate  (cytosol)
   Genes: NC_010655_1_742
   KEGG R08240; MetaNetX MNXR95106

6. 6-thioxanthine 5'-monophosphate:L-glutamine amido-ligase (AMP-forming) (rxn11772_c0), EC 6.3.5.2
   H2O + ATP + L-Glutamine + 6-Thioxanthine 5'-monophosphate -> PPi + 3 H+ + AMP + L-Glutamate + 6-Thioguanosine monophosphate  (cytosol)
   Genes: NC_010655_1_743
   KEGG R08244; MetaNetX MNXR95107

Genes: NC_010655_1_742, NC_010655_1_743, NC_010655_1_1895